One subsystem of SRR9275340.asm1 (Gibbons-Lab/2021_microbiome_course_data), a genome-scale metabolic model of an organism or community that the file does not name: 3 reactions and 3 genes.
The model file names no subsystems; reactions are grouped by the subsystem or pathway that their identifiers have in BiGG, VMH, KEGG or MetaCyc, so a group may be only a fragment of its pathway.

reaction | equation | compartment | EC | gene rule | PMID
Acetolactate synthase (step 2) | 2-(alpha-Hydroxyethyl)thiamine diphosphate + Pyruvate => (S)-2-Acetolactate + Thiamine diphosphate | cytosol | - | k141_141_221 or k141_141_222 | -
Ketol-acid reductoisomerase | (S)-2-Aceto-2-hydroxybutanoate => (R)-3-Hydroxy-3-methyl-2-oxopentanoate | cytosol | - | k141_141_86 | -
Ketol-acid reductoisomerase, (R)-2,3-Dihydroxy-3-methylpentanoate forming | (R)-3-Hydroxy-3-methyl-2-oxopentanoate + H+ + NADPH => (R)-2,3-Dihydroxy-3-methylpentanoate + NADP+ | cytosol | - | k141_141_86 | -

Genes: k141_141_221, k141_141_222, k141_141_86

Subsystem: Amino acid metabolism: Valine, Leucine and Isoleucine biosynthesis